Pathway: Biosynthesis of various plant secondary metabolites - Mycobacterium tuberculosis UT205
KEGG pathway mtd00999
Organism: Mycobacterium tuberculosis UT205 (Prokaryotes > Bacteria > Actinomycetota > Mycobacterium)
Derived from the reference map by orthology, which does not show that the pathway is active here.
Class: Metabolism > Biosynthesis of other secondary metabolites

Reactions
L-Methionine => S-Adenosyl-L-methionine. Orthophosphate + Diphosphate + S-Adenosyl-L-methionine <=> ATP + L-Methionine + H2O (R00177, EC 2.5.1.6). Catalysed by S-adenosylmethionine synthetase: metK (UDA_1392).
cis-beta-D-Glucosyl-2-hydroxycinnamate => cis-2-Hydroxycinnamate. cis-beta-D-Glucosyl-2-hydroxycinnamate + H2O <=> cis-2-Hydroxycinnamate + D-Glucose (R04998, EC 3.2.1.21). Catalysed by beta-glucosidase: bglS (UDA_0186).
